AGORA2 Actinobacillus pleuropneumoniae serovar 13 str N273: genome-scale metabolic model of Actinobacillus pleuropneumoniae serovar 13 str N273 (version 2.01)
AGORA2 reconstructs the metabolism of human-associated microbes: drafts from KBase/ModelSEED refined with the DEMETER pipeline (Heinken et al. 2023, PMID 36658342).

The model has 1754 reactions, 1681 metabolites and 921 genes. Metabolites by compartment: cytosol 1367, extracellular space 157, periplasm 157.

Subsystems (reactions, genes):
- Transport, periplasmatic: 306, 0
- Exchange/demand reaction: 173, 113
- Glycerophospholipid metabolism: 140, 42
- Fatty acid synthesis: 132, 11
- Nucleotide interconversion: 71, 55
- Cell wall biosynthesis: 39, 35
- Lipopolysaccharide biosynthesis: 30, 26
- Methionine and cysteine metabolism: 29, 35
- Folate metabolism: 29, 28
- Valine, leucine, and isoleucine metabolism: 28, 26
- Pyruvate metabolism: 27, 43
- Arginine and proline metabolism: 26, 38
- Glycolysis/gluconeogenesis: 26, 33
- Reactions with no subsystem: 26, 10
- Ubiquinone and other terpenoid-quinone biosynthesis: 25, 17
- Xenobiotics metabolism: 24, 25
- NAD metabolism: 23, 14
- Pentose phosphate pathway: 21, 26
- Flavonoid, isoflavonoid, and polyphenol metabolism: 20, 15
- Pyrimidine synthesis: 20, 17
- Fatty acid oxidation: 19, 12
- Terpenoid backbone biosynthesis: 19, 17
- Peptide metabolism: 18, 5
- Biotin metabolism: 17, 10
- Fructose and mannose metabolism: 17, 31
- Aminosugar metabolism: 17, 28
- Citric acid cycle: 16, 21
- Tryptophan metabolism: 16, 22
- Starch and sucrose metabolism: 16, 11
- Glycine, serine, alanine, and threonine metabolism: 16, 19
- Pentose and glucuronate interconversions: 15, 20
- Lysine metabolism: 15, 19
- Vitamin B2 metabolism: 14, 13
- Histidine metabolism: 14, 16
- Pyrimidine catabolism: 13, 12
- Phenylalanine metabolism: 13, 20
- Miscellaneous: 12, 18
- Purine synthesis: 12, 14
- CoA synthesis: 11, 9
- Vitamin B12 metabolism: 11, 4
- Sulfur metabolism: 11, 15
- Vitamin B6 metabolism: 10, 14
- Purine catabolism: 9, 9
- Thiamine metabolism: 9, 14
- Glyoxylate and dicarboxylate metabolism: 8, 14
- Urea cycle: 8, 8
- Alanine and aspartate metabolism: 8, 10
- Glutamate metabolism: 8, 8
- Galactose metabolism: 8, 13
- Inositol phosphate metabolism: 8, 7
- Propanoate metabolism: 7, 16
- Tyrosine metabolism: 7, 11
- Beta-alanine metabolism: 7, 12
- Nucleotide sugar metabolism: 7, 13
- Heme synthesis: 7, 6
- Methane metabolism: 5, 4
- Glutathione metabolism: 5, 10
- Drug metabolism: 5, 3
- Cholesterol metabolism: 5, 4
- Steroid metabolism: 4, 6
- Nucleotide salvage pathway: 4, 7
- N-glycan degradation: 4, 5
- Phenylpropanoid biosynthesis: 4, 2
- O-glycan degradation: 4, 1
- Geraniol degradation: 4, 9
- Vitamin A metabolism: 4, 5
- Zeatin biosynthesis: 3, 3
- Aminobenzoate degradation: 3, 4
- Sphingolipid metabolism: 3, 5
- Tetrahydrobiopterin metabolism: 3, 4
- Squalene and cholesterol synthesis: 3, 4
- Bile acid metabolism: 3, 1
- Nitrogen metabolism: 3, 4
- Fatty acid biosynthesis: 3, 1
- Others: 3, 5
- ROS detoxification: 3, 7
- Toluene degradation: 2, 2
- Ascorbate and aldarate metabolism: 2, 3
- Atrazine degradation: 2, 2
- Oxidative phosphorylation: 2, 3
- Nicotine degradation: 2, 2
- Primary amine metabolism: 2, 2
- tRNA Charging: 2, 3
- Histone phosphorylation: 2, 4
- Limonene and pinene degradation: 2, 4
- Unassigned: 2, 6
- Isoquinoline alkaloid biosynthesis: 2, 3
- Selenoamino acid metabolism: 2, 3
- Taurine and hypotaurine metabolism: 2, 3
- Butanoate metabolism: 1, 1
- Carbon fixation pathways in prokaryotes: 1, 1
- Plant polysaccharide degradation: 1, 1
- C5-branched dibasic acid metabolism: 1, 1
- Heparan sulfate degradation: 1, 1
- Glycosphingolipid metabolism: 1, 2
- D-Arginine and D-ornithine metabolism: 1, 1
- Cyanoamino acid metabolism: 1, 2
- Lipoate metabolism: 1, 1
- Carbon fixation in photosynthetic organisms: 1, 1
- CoA catabolism: 1, 1
- Bile acid synthesis: 1, 2